1167 (emmaatlls/git_repository_emma): Phosphonate and phosphate metabolism
Organism: an organism or community that the file does not name
4 reactions and 2 genes.
The model file names no subsystems; reactions are grouped by the subsystem or pathway that their identifiers have in BiGG, VMH, KEGG or MetaCyc, so a group may be only a fragment of its pathway.

reaction | equation | compartment | EC | gene rule | PMID
PPPM | 3 H+ + Phosphoenolpyruvate <-> 3-Phosphonopyruvate | cytosol | - | - | -
P3PCL | 3-Phosphonopyruvate <-> Phosphonoacetaldehyde + CO2 + 2 H+ | cytosol | - | - | -
PHHL2 | Phosphonoacetaldehyde + H2O + H+ + NAD+ -> NADH + Phosphonoacetate | cytosol | - | BDLOJB_00992 | -
PHHL | H2O + Phosphonoacetate <-> Acetate + 3 H+ + Phosphate | cytosol | - | BDLOJB_04323 | -

Genes: BDLOJB_04323, BDLOJB_00992